One subsystem of AGORA2 Streptococcus agalactiae str Gottschalk 1002A, a genome-scale metabolic model of Streptococcus agalactiae str Gottschalk 1002A, version 2.01: 13 reactions and 7 genes.

1. ATP phosphoribosyltransferase, EC 2.4.2.17
   ATP + 5-Phospho-alpha-D-ribose 1-diphosphate -> Diphosphate + 1-(5-Phosphoribosyl)-ATP  (cytosol)
   MetaNetX MNXR68424

2. phosphoribosyl-ATP pyrophosphatase, EC 3.6.1.31
   H2O + 1-(5-Phosphoribosyl)-ATP -> H+ + Diphosphate + 1-(5-Phosphoribosyl)-AMP  (cytosol)
   MetaNetX MNXR4426

3. phosphoribosyl-AMP cyclohydrolase, EC 3.5.4.19
   H2O + 1-(5-Phosphoribosyl)-AMP -> 1-(5-Phosphoribosyl)-5-[(5-phosphoribosylamino)methylideneamino]imidazole-4-carboxamide  (cytosol)
   MetaNetX MNXR4424

4. 1-(5-phosphoribosyl)-5-[(5-phosphoribosylamino)methylideneamino)imidazole-4-carboxamide isomerase, EC 5.3.1.16
   1-(5-Phosphoribosyl)-5-[(5-phosphoribosylamino)methylideneamino]imidazole-4-carboxamide <-> 5-[(5-phospho-1-deoxyribulos-1-ylamino)methylideneamino]-1-(5-phosphoribosyl)imidazole-4-carboxamide  (cytosol)
   MetaNetX MNXR4439

5. Imidazole-glycerol-3-phosphate synthase, EC 2.4.2.-
   L-glutamine + 5-[(5-phospho-1-deoxyribulos-1-ylamino)methylideneamino]-1-(5-phosphoribosyl)imidazole-4-carboxamide -> 5-Amino-1-(5-Phospho-D-ribosyl)imidazole-4-carboxamide + D-erythro-1-(Imidazol-4-yl)glycerol 3-phosphate + L-glutamate + H+  (cytosol)
   MetaNetX MNXR31741

6. imidazoleglycerol-phosphate dehydratase, EC 4.2.1.19
   D-erythro-1-(Imidazol-4-yl)glycerol 3-phosphate -> H2O + 3-(Imidazol-4-yl)-2-oxopropyl phosphate  (cytosol)
   MetaNetX MNXR3090

7. Histidinol-phosphate aminotransferase (EC 2.6.1.9)
   2-Oxoglutarate + L-Histidinol phosphate <-> L-glutamate + 3-(Imidazol-4-yl)-2-oxopropyl phosphate  (cytosol)
   MetaNetX MNXR31722

8. formimidoylglutamase, EC 3.5.3.8
   N-Formimidoyl-L-glutamate + H2O + H+ -> Formamide + L-glutamate  (cytosol)
   Genes: SAG0192_RS118700
   MetaNetX MNXR33152

9. histidinol-phosphatase, EC 3.1.3.15
   H2O + L-Histidinol phosphate -> L-Histidinol + phosphate  (cytosol)
   Genes: 1105236.3.151_11.peg or 1105236.3.152_11.peg
   MetaNetX MNXR2969

10. histidinol dehydrogenase, EC 1.1.1.23
   H2O + L-Histidinol + 2 NAD+ -> 3 H+ + L-histidine + 2 NADH  (cytosol)
   MetaNetX MNXR2968

11. Histidine Decarboxylase, EC 4.1.1.22, 4.1.1.28
   H+ + L-histidine -> CO2 + Histamine  (cytosol)
   Genes: WP_000019277.1 or SAG0192_RS113995
   Rhea 20843; KEGG R01167; MetaNetX MNXR100581

12. Imidazole Acetaldeyde Dehydrogenase, EC 1.2.1.3
   H2O + imidazole-4-acetaldehyde + NAD+ -> 2 H+ + imidazol-4-ylacetate + NADH  (cytosol)
   Genes: WP_000323650.1
   Rhea 31062; KEGG R04065; MetaNetX MNXR95745

13. N-Formyl-L-aspartate amidohydrolase
   H2O + N-Formyl-L-aspartate <-> L-aspartate + Formate  (cytosol)
   Genes: SAG0192_RS111885

Subsystem: Histidine metabolism